One subsystem of AGORA2 Veillonella montpellierensis DSM 17217, a genome-scale metabolic model of Veillonella montpellierensis DSM 17217, version 2.01: 15 reactions and 13 genes.

1. Adenosylhomocysteinase, EC 3.3.1.1
   S-Adenosyl-L-homocysteine + H2O <=> Adenosine + L-homocysteine  (cytosol)
   Genes: K357_RS0102500

2. O-Acetyl-L-homoserine acetate-lyase, EC 2.5.1.49
   O-Acetyl-L-homoserine + Reduced thioredoxin + thiosulfate(2-) <=> Acetate + H+ + L-homocysteine + Sulfite + Oxidized thioredoxin  (cytosol)
   Genes: K357_RS0104340

3. cysteine synthase (Thiosulfate), EC 2.5.1.47
   O-Acetyl-L-serine + Reduced thioredoxin + thiosulfate(2-) <=> Acetate + L-cysteine + H+ + Sulfite + Oxidized thioredoxin  (cytosol)
   Genes: K357_RS0103990

4. Cysteine Desulfhydrase, EC 4.4.1.1
   L-cysteine + H2O => Hydrogen sulfide + Ammonium + Pyruvate  (cytosol)
   Genes: K357_RS0107020

5. O-acetylhomoserine (thiol)-lyase, EC 2.5.1.49
   O-Acetyl-L-homoserine + Hydrogen sulfide => Acetate + H+ + L-homocysteine  (cytosol)
   Genes: K357_RS0104340

6. 5-MethyltetrahydrofolateL-homocysteine S-methyltransferase, EC 2.1.1.13
   5-Methyltetrahydrofolate + L-homocysteine <=> H+ + L-methionine + 5,6,7,8-Tetrahydrofolate  (cytosol)
   Genes: K357_RS0105915 or K357_RS0105920

7. Methionine Adenosyltransferase, EC 2.5.1.6
   ATP + H2O + L-methionine => S-Adenosyl-L-methionine + phosphate + Diphosphate  (cytosol)
   Genes: K357_RS0104725

8. L-methionine-S-oxide reductase, reversible, EC 1.8.4.13, 1.8.4.14
   L-Methionine Sulfoxide + Reduced thioredoxin <=> H2O + L-methionine + Oxidized thioredoxin  (cytosol)
   Genes: K357_RS08500

9. cysteine synthase, EC 2.5.1.47
   O-Acetyl-L-serine + Hydrogen sulfide => Acetate + L-cysteine + H+  (cytosol)
   Genes: K357_RS0103990

10. O-succinylhomoserine lyase (H2S), irreversible, EC 4.2.99.9
   Hydrogen sulfide + O-Succinyl-L-homoserine => H+ + L-homocysteine + Succinate  (cytosol)
   Genes: K357_RS0104340

11. cystathionine b-lyase, EC 4.4.1.8
   L-cystathionine + H2O => L-homocysteine + Ammonium + Pyruvate  (cytosol)
   Genes: K357_RS0107020

12. homoserine O-succinyltransferase, EC 2.3.1.46
   L-homoserine + Succinyl-CoA => CoA + O-Succinyl-L-homoserine  (cytosol)
   Genes: K357_RS0104335

13. RE3009C
   Phosphoadenosine phosphosulfate + Reduced thioredoxin => 2 H+ + adenosine 3,5-bismonophosphate(4-) + Sulfite + Oxidized thioredoxin  (cytosol)
   Genes: K357_RS0103085

14. Serine acetyltransferase (EC 2.3.1.30)
   Acetyl-CoA + L-serine => O-Acetyl-L-serine + CoA  (cytosol)
   Genes: K357_RS0107210

15. L-Serine Ammonia-Lyase Ec:4.3.1.17
   L-serine => Ammonium + Pyruvate  (cytosol)
   Genes: K357_RS0107390 and K357_RS0107385

Genes: K357_RS0102500, K357_RS0104340, K357_RS0107020, K357_RS0103990, K357_RS0104335, K357_RS0104725, K357_RS08500, K357_RS0105915, K357_RS0105920, K357_RS0103085, K357_RS0107210, K357_RS0107390, K357_RS0107385

Subsystem: Methionine and cysteine metabolism